AGORA2 Clostridium culturomicsense CL 6: genome-scale metabolic model of Clostridium culturomicsense CL 6 (version 2.01)
AGORA2 reconstructs the metabolism of human-associated microbes: drafts from KBase/ModelSEED refined with the DEMETER pipeline (Heinken et al. 2023, PMID 36658342).

The model has 1088 reactions, 1012 metabolites and 783 genes. Metabolites by compartment: cytosol 899, extracellular space 113.

Subsystems (reactions, genes):
- Glycerophospholipid metabolism: 187, 31
- Transport, extracellular: 123, 135
- Exchange/demand reaction: 122, 110
- Fatty acid synthesis: 77, 11
- Cell wall biosynthesis: 62, 25
- Nucleotide interconversion: 56, 44
- Vitamin B12 metabolism: 28, 13
- Glycolysis/gluconeogenesis: 24, 28
- Pyrimidine synthesis: 23, 22
- Peptide metabolism: 18, 6
- Starch and sucrose metabolism: 17, 8
- Glycine, serine, alanine, and threonine metabolism: 15, 23
- Pentose phosphate pathway: 15, 19
- Terpenoid backbone biosynthesis: 14, 9
- Pyrimidine catabolism: 14, 11
- Purine catabolism: 13, 24
- Pyruvate metabolism: 13, 28
- Methionine and cysteine metabolism: 13, 15
- Folate metabolism: 13, 10
- Aminosugar metabolism: 12, 19
- Valine, leucine, and isoleucine metabolism: 12, 9
- Arginine and proline metabolism: 11, 24
- Purine synthesis: 11, 9
- NAD metabolism: 11, 12
- Citric acid cycle: 10, 30
- CoA synthesis: 9, 7
- Alanine and aspartate metabolism: 9, 15
- Ubiquinone and other terpenoid-quinone biosynthesis: 9, 0
- Phenylalanine metabolism: 9, 8
- Lysine metabolism: 8, 11
- Pentose and glucuronate interconversions: 8, 12
- Fatty acid oxidation: 8, 4
- Vitamin B6 metabolism: 7, 5
- Fructose and mannose metabolism: 7, 7
- Thiamine metabolism: 6, 8
- Urea cycle: 5, 7
- Biotin metabolism: 5, 6
- Heme synthesis: 5, 5
- Galactose metabolism: 5, 10
- Glutamate metabolism: 5, 9
- Histidine metabolism: 5, 6
- Beta-alanine metabolism: 4, 2
- Butanoate metabolism: 4, 8
- Nucleotide salvage pathway: 4, 5
- Cholesterol metabolism: 4, 4
- Vitamin B2 metabolism: 4, 8
- Plant polysaccharide degradation: 4, 2
- Glutathione metabolism: 3, 8
- Reactions with no subsystem: 3, 10
- Glyoxylate and dicarboxylate metabolism: 3, 4
- Propanoate metabolism: 3, 5
- ROS detoxification: 3, 8
- Others: 2, 2
- Sulfur metabolism: 2, 4
- Nucleotide sugar metabolism: 2, 4
- tRNA Charging: 2, 2
- Biosynthesis of siderophore group nonribosomal peptides: 2, 2
- Nitrogen metabolism: 2, 2
- Unassigned: 2, 4
- Aminobenzoate degradation: 1, 1
- Tryptophan metabolism: 1, 1
- Miscellaneous: 1, 0
- Inositol phosphate metabolism: 1, 1
- Squalene and cholesterol synthesis: 1, 1
- Naphthalene degradation: 1, 1
- Oxidative phosphorylation: 1, 2
- Lipoate metabolism: 1, 1
- Selenoamino acid metabolism: 1, 1
- Lipopolysaccharide biosynthesis: 1, 2
- Tyrosine metabolism: 1, 6